Nitrogen cycle - Bifidobacterium indicum
KEGG pathway bii01310
Organism: Bifidobacterium indicum (Prokaryotes > Bacteria > Actinomycetota > Bifidobacterium)
Genes are placed on KEGG's reference pathway by orthology. The organism may not use every step.
Class: Pathway map

This map is essentially the same as map00910 Nitrogen metabolism, but an emphasis here is how chemical compounds are transformed as a biogeochemical cycle and how different microorganisms are involved in specific transformation processes represented by KEGG module M numbers. They include: nitrogen fixation of converting atmospheric nitrogen to ammonia by diazotrophs, such as Rhizobium and Klebsiella, nitrification or oxidation of ammonia to nitrite and nitrate by denitrifying bacteria, such as Nitrosospira, denitrification or reduction of nitrate ultimately to molecular nitrogen by denitrifying bacteria, such as Pseudomonas, dissimilatory nitrate reduction from nitrate to ammonia by many bacteria including Enterobacteria, and annamox or anaerobic ammonium oxidation for conversion of nitrite and ammonium ion directly to molecular nitrogen by certain Planctomycetota. In the nitrogen cycle, eukaryotes are involved only in the energy-consuming assimilatory nitrate reduction. More details of organism groups responsible for each transformation step can be viewed from Taxonomy mapping.

## Reactions
Nitrite => Nitric oxide. Nitric oxide + H2O + Ferricytochrome c <=> Nitrite + Ferrocytochrome c + H+ (R00783, EC 1.7.2.1). Catalysed by nitrite reductase (NO-forming): BINDI_0951.
Nitrite => Nitric oxide. Nitric oxide + H2O + Oxidized azurin <=> Nitrite + Reduced azurin + H+ (R00785, EC 1.7.2.1). Catalysed by nitrite reductase (NO-forming): BINDI_0951.
